One subsystem of iNcer (maureencarey/paradigm), a genome-scale metabolic model of an organism or community that the file does not name: 10 reactions.
The model file names no subsystems; reactions are grouped by the subsystem or pathway that their identifiers have in BiGG, VMH, KEGG or MetaCyc, so a group may be only a fragment of its pathway.

1. Alcohol dehydrogenase  glycerol  NADP, EC 1.1.1.2, 1.1.1.21, 1.1.1.72, 1.1.1.372
   D-Glyceraldehyde + H+ + Nicotinamide adenine dinucleotide phosphate - reduced => Glycerol + Nicotinamide adenine dinucleotide phosphate  (cytoplasm)
   Rhea 23595, 23592; KEGG R01041; MetaNetX MNXR95711

2. Glycerol dehydrogenase  NADP dependent, EC 1.1.1.156
   Glycerol + Nicotinamide adenine dinucleotide phosphate => Dihydroxyacetone + H+ + Nicotinamide adenine dinucleotide phosphate - reduced  (cytoplasm)
   Rhea 12756, 12754; KEGG R01039; MetaNetX MNXR100327

3. Long-chain acyl-CoA synthetase (18:1(11Z))
   ATP + Coenzyme A + Octadecenoate (n-C18:1) => AMP + (11Z)-octadecenoyl-coa + Diphosphate  (cytoplasm)
   MetaNetX MNXR138336

4. Glycerol-3-phosphate: acyl-coa acyltransferase (18:1(11Z))
   Glycerol 3-phosphate + (11Z)-octadecenoyl-coa => 1-octadec-11-enoyl-sn-glycerol 3-phosphate + Coenzyme A  (cytoplasm)
   MetaNetX MNXR138457

5. Glycerol-3-phosphate: acyl-coa acyltransferase (16:0), EC 2.3.1.15
   Glycerol 3-phosphate + Palmitoyl-CoA (n-C16:0CoA) => 1-hexadecanoyl-sn-glycerol 3-phosphate + Coenzyme A  (cytoplasm)
   MetaNetX MNXR99858

6. Long-chain acyl-CoA synthetase (18:1(9Z))
   ATP + Coenzyme A + Octadecenoate (18:1(9Z)) => AMP + (9Z)-octadecenoyl-coa + Diphosphate  (cytoplasm)
   MetaNetX MNXR99172

7. Glycerol-3-phosphate: acyl-coa acyltransferase (18:1(9Z))
   Glycerol 3-phosphate + (9Z)-octadecenoyl-coa => 1-octadec-9-enoyl-sn-glycerol 3-phosphate + Coenzyme A  (cytoplasm)
   MetaNetX MNXR99863

8. Triglycerol synthesis
   0.01 1 2 Diacylglycerol yeast specific + 0.02 Decanoyl-CoA (n-C10:0CoA) + 0.06 Dodecanoyl-CoA (n-C12:0CoA) + 0.17 Hexadecenoyl-CoA (n-C16:1CoA) + 0.09 Octadecynoyl CoA n C182CoA + 0.24 Octadecenoyl-CoA (n-C18:1CoA) + 0.27 Palmitoyl-CoA (n-C16:0CoA) + 0.05 Stearoyl-CoA (n-C18:0CoA) + 0.1 Tetradecanoyl-CoA (n-C14:0CoA) => Coenzyme A + 0.01 Triglyceride yeast specific  (cytoplasm)
   MetaNetX MNXR143417

9. Long-chain acyl-CoA synthetase (18:0)
   ATP + Coenzyme A + Octadecanoate (n-C18:0) => AMP + Octadecanoyl-coa + Diphosphate  (cytoplasm)
   MetaNetX MNXR137208

10. Glycerol-3-phosphate: acyl-coa acyltransferase (18:0)
   Glycerol 3-phosphate + Octadecanoyl-coa => 1-octadecanoyl-sn-glycerol 3-phosphate + Coenzyme A  (cytoplasm)
   MetaNetX MNXR138456

Subsystem: Glycerolipid metabolism